Organism: Homo sapiens
Category: Metabolic

Summary:
A triglyceride (TG, triacylglycerol, TAG, or triacylglyceride) is an ester derived from glycerol and three fatty acids. Triglycerides are the main constituents of body fat in humans and other animals, as well as vegetable fat. They are also present in the blood to enable the bidirectional transference of adipose fat and blood glucose from the liver, and are a major component of human skin oils. (Wikipedia) De novo biosynthesis of triglycerides is also known as the phosphatidic acid pathway, and it is mainly associated with the liver and adipose tissue. All membrane-localized enzymes are coloured dark green in the image. First, dihydroxyacetone phosphate (or glycerone phosphate) from glycolysis is used by the cytosolic enzyme glycerol-3-phosphate dehydrogenase [NAD(+)] to synthesize sn-glycerol 3-phosphate. Second, the mitochondrial outer membrane enzyme glycerol-3-phosphate acyltransferase esterifies an acyl-group to the sn-1 position of sn-glycerol 3-phosphate to form 1-acyl-sn-glycerol 3-phosphate (lysophosphatidic acid or LPA). The next three steps are localized to the endoplasmic reticulum membrane. The enzyme 1-acyl-sn-glycerol-3-phosphate acyltransferase converts LPA into phosphatidic acid (1,2-diacyl-sn-glycerol 3-phosphate) by esterifying an acyl-group to the sn-2 position of the glycerol backbone. Next, magnesium-dependent phosphatidate phosphatase catalyzes the conversion of phosphatidic acid into diacylglycerol. Last, the enzyme diacylglycerol O-acyltransferase synthesizes triacylglycerol from diacylglycerol and a fatty acyl-CoA.

Proteins:
Glycerol-3-phosphate acyltransferase 1, mitochondrial (GPAM, Q9HCL2); Glycerol-3-phosphate dehydrogenase [NAD(+)], cytoplasmic (GPD1, P21695); 1-acyl-sn-glycerol-3-phosphate acyltransferase alpha (AGPAT1, Q99943); Diacylglycerol O-acyltransferase 1 (DGAT1, O75907); Phosphatidate phosphatase LPIN1 (LPIN1, Q14693)

Metabolites:
Arachidonyl-CoA; Coenzyme A; DG(22:0/20:4(5Z,8Z,11Z,14Z)/0:0); Dihydroxyacetone phosphate; Docosanoyl-CoA; Glycerol 3-phosphate; Hydrogen Ion; LPA(22:0/0:0); NAD; NADH; PA(22:0/20:4(5Z,8Z,11Z,14Z)); Phosphate; TG(22:0/20:4(5Z,8Z,11Z,14Z)/18:1(11Z)); Water; cis-Vaccenoyl-CoA

Reactions and transport:
1. NADH + Dihydroxyacetone phosphate + Hydrogen Ion => NAD + Glycerol 3-phosphate; enzyme: Glycerol-3-phosphate dehydrogenase [NAD(+)], cytoplasmic (GPD1)
2. Docosanoyl-CoA + Glycerol 3-phosphate => Coenzyme A + LPA(22:0/0:0); enzyme: Glycerol-3-phosphate acyltransferase 1, mitochondrial (GPAM)
3. Arachidonyl-CoA + LPA(22:0/0:0) => Coenzyme A + PA(22:0/20:4(5Z,8Z,11Z,14Z)); enzyme: 1-acyl-sn-glycerol-3-phosphate acyltransferase alpha (AGPAT1)
4. Water + PA(22:0/20:4(5Z,8Z,11Z,14Z)) => DG(22:0/20:4(5Z,8Z,11Z,14Z)/0:0) + Phosphate; enzyme: Phosphatidate phosphatase LPIN1 (LPIN1)
5. DG(22:0/20:4(5Z,8Z,11Z,14Z)/0:0) + cis-Vaccenoyl-CoA => Coenzyme A + TG(22:0/20:4(5Z,8Z,11Z,14Z)/18:1(11Z)); enzyme: Diacylglycerol O-acyltransferase 1 (DGAT1)

Linked pathways:
Glycolysis via Dihydroxyacetone phosphate

References:
PMID 18238778, PMID 21873652, PMID 16214399, PMID 8944226, PMID 24549054, PMID 7772607, PMID 14702039, PMID 17974005

Pathway: De Novo Triacylglycerol Biosynthesis TG(22:0/20:4(5Z,8Z,11Z,14Z)/18:1(11Z)) (SMP0019856, PW020731)